EMBL GEMs Mycobacterium abscessus: Methionine Metabolism
Organism: Mycobacterium abscessus
20 reactions and 15 genes.
The model file names no subsystems; reactions are grouped by the subsystem or pathway that their identifiers have in BiGG, VMH, KEGG or MetaCyc, so a group may be only a fragment of its pathway.

1. Homoserine O trans acetylase, EC 2.3.1.31
   Acetyl-CoA + L-Homoserine <=> Coenzyme A + O Acetyl L homoserine  (cytosol)
   Genes: YP_001704416.1

2. Metb1, EC 2.5.1.48
   L-Cysteine + O Acetyl L homoserine => Acetate + L-Cystathionine + H+  (cytosol)

3. Cystathionine g lyase, EC 4.4.1.1
   L-Cystathionine + H2O => 2-Oxobutanoate + L-Cysteine + Ammonium  (cytosol)
   Genes: YP_001704017.1

4. O-succinylhomoserine lyase (L-cysteine), EC 2.5.1.48
   L-Cysteine + O-Succinyl-L-homoserine => L-Cystathionine + H+ + Succinate  (cytosol)
   Genes: YP_001704017.1 or (YP_001701939.1 and YP_001704969.1)

5. Cystathionine b-lyase, EC 4.4.1.8
   L-Cystathionine + H2O => L-Homocysteine + Ammonium + Pyruvate  (cytosol)
   Genes: YP_001704415.1

6. Adenosylhomocysteinase, EC 3.3.1.1
   S-Adenosyl-L-homocysteine + H2O <=> Adenosine + L-Homocysteine  (cytosol)
   Genes: YP_001704324.1

7. Cystathionine beta synthase, EC 4.2.1.22
   L-Homocysteine + L-Serine => L-Cystathionine + H2O  (cytosol)
   Genes: YP_001701937.1

8. Homocysteine S-methyltransferase, EC 2.1.1.10
   S-Adenosyl-L-methionine + L-Homocysteine => S-Adenosyl-L-homocysteine + H+ + L-Methionine  (cytosol)
   Genes: YP_001704719.1

9. Cytosine 5 methyltransferase, EC 2.1.1.37
   S-Adenosyl-L-methionine + Cytosine <=> S-Adenosyl-L-homocysteine + H+ + 5-Methylcytosine  (cytosol)

10. Methionine adenosyltransferase, EC 2.5.1.6
   ATP + H2O + L-Methionine => S-Adenosyl-L-methionine + Phosphate + Diphosphate  (cytosol)
   Genes: YP_001703553.1

11. Methionine g lyase, EC 4.4.1.11
   H2O + L-Methionine => 2-Oxobutanoate + Ammonium + Methanethiol  (cytosol)
   Genes: YP_001704017.1

12. Methionine oxidation (spontaneous)
   Hydrogen peroxide + L-Methionine => H2O + L-Methionine Sulfoxide  (cytosol)
   Genes: none (spontaneous)

13. L-methionine-S-oxide reductase, EC 1.8.4.14
   L-Methionine Sulfoxide + Reduced thioredoxin => H2O + L-Methionine + Oxidized thioredoxin  (cytosol)
   Genes: YP_001701794.1 or (YP_001700874.1 and YP_001703472.1) or (YP_001700874.1 and YP_001705663.1)

14. Methionine oxidation 2 (spontaneous)
   Hydrogen peroxide + L-Methionine => H2O + L-methionine-R-sulfoxide  (cytosol)
   Genes: none (spontaneous)

15. L-methionine-R-sulfoxide reductase, EC 1.8.4.14
   L-methionine-R-sulfoxide + Reduced thioredoxin => H2O + L-Methionine + Oxidized thioredoxin  (cytosol)
   Genes: YP_001701794.1 or YP_001703711.1 or (YP_001701794.1 and YP_001703472.1) or (YP_001701794.1 and YP_001705663.1)

16. Methionine synthase, EC 2.1.1.13
   5-Methyltetrahydrofolate + L-Homocysteine => H+ + L-Methionine + 5,6,7,8-Tetrahydrofolate  (cytosol)
   Genes: YP_001702864.1

17. METS, EC 2.1.1.13
   5-Methyltetrahydrofolate + L-Homocysteine => L-Methionine + 5,6,7,8-Tetrahydrofolate  (cytosol)
   Genes: YP_001702864.1

18. Homoserine O-succinyltransferase, EC 2.3.1.46
   L-Homoserine + Succinyl-CoA => Coenzyme A + O-Succinyl-L-homoserine  (cytosol)

19. O-succinylhomoserine lyase (H2S), EC 2.5.1.48
   Hydrogen sulfide + O-Succinyl-L-homoserine => H+ + L-Homocysteine + Succinate  (cytosol)
   Genes: YP_001704017.1

20. O succinylhomoserine lyase  elimination   reversible, EC 4.2.99.9
   H2O + O-Succinyl-L-homoserine => 2-Oxobutanoate + H+ + Ammonium + Succinate  (cytosol)
   Genes: YP_001704017.1 or (YP_001701939.1 and YP_001704969.1)